One subsystem of AGORA2 Escherichia coli TA124, a genome-scale metabolic model of Escherichia coli TA124, version 2.01: 4 reactions and 4 genes.

- L-Carnitinyl-CoA <=> crotonobetainyl-CoA + H2O in the cytosol. Carnityl-CoA dehydratse (EC 4.2.1.149), encoded by ESRG_RS15265. MetaNetX MNXR20191.
- 2,3-Dihydroxybenzoate + ATP + H+ => (2,3-Dihydroxybenzoyl)adenylate + Diphosphate in the cytosol. 2,3-dihydroxybenzoate adenylate synthase (EC 2.7.7.58), encoded by ESRG_RS06090. MetaNetX MNXR1543.
- NADP+ + Protein dithiol <=> H+ + NADPH + Protein disulfide in the cytosol. NADPH protein-disulfide oxidoreductase, encoded by ESRG_RS13065. MetaNetX MNXR7442.
- H2O + Peptide-L-methionine + Oxidized thioredoxin <=> Peptide-L-methionine (R)-S-oxide + Reduced thioredoxin in the cytosol. Peptide-methionine thioredoxin-disulfide S-oxidoreductase, encoded by ESRG_RS10520. MetaNetX MNXR85179.

Subsystem: Others